Pyruvate metabolism in Leuconostoc pseudomesenteroides PS12
Subsystem of EMBL GEMs Leuconostoc pseudomesenteroides PS12, a genome-scale metabolic model of Leuconostoc pseudomesenteroides PS12. It holds 7 reactions and 7 genes.
The model file names no subsystems; reactions are grouped by the subsystem or pathway that their identifiers have in BiGG, VMH, KEGG or MetaCyc, so a group may be only a fragment of its pathway.

1. Acetate kinase (ACKr), EC 2.7.2.15
   Acetate + ATP <-> Acetyl phosphate + ADP  (cytosol)
   Genes: WP_004910167.1 or WP_036068309.1

2. Phosphotransacetylase (PTAr), EC 2.3.1.8
   Acetyl-CoA + Phosphate <-> Acetyl phosphate + CoA  (cytosol)
   Genes: WP_036068204.1

3. Aldose reductase (acetol) (ALR3)
   Acetol + H+ + NADPH -> (S)-Propane-1,2-diol + NADP+  (cytosol)

4. D-lactate dehydrogenase (LDH_D), EC 1.1.1.28
   D-Lactate + NAD+ <-> H+ + NADH + Pyruvate  (cytosol)
   Genes: WP_004911380.1 or WP_004914954.1

5. Acetaldehyde dehydrogenase (acetylating) (ACALD), EC 1.2.1.10
   Acetaldehyde + CoA + NAD+ <-> Acetyl-CoA + H+ + NADH  (cytosol)
   Genes: WP_004910950.1

6. Alcohol dehydrogenase  reverse rxn  acetaldehyde   ethanol (ALCD2ir), EC 1.1.1.71
   Acetaldehyde + H+ + NADH -> Ethanol + NAD+  (cytosol)
   Genes: adhP [WP_004911634_1]

7. Alcohol dehydrogenase (ethanol) (ALCD2x), EC 1.1.1.71
   Ethanol + NAD+ <-> Acetaldehyde + H+ + NADH  (cytosol)
   Genes: WP_004910950.1 or adhP [WP_004911634_1]